Path2Models BMID000000140606: Valine, leucine and isoleucine degradation
Organism: Actinobacillus pleuropneumoniae serotype 7 (strain AP76)
17 reactions and 12 genes.
The model assigns no subsystems; reactions are grouped by the KEGG pathway of their KEGG reaction, so a group may be only a fragment of its pathway. Arrows are two-way because the pipeline did not curate directions.

- H2O + 3-methylbut-2-enoyl-CoA <-> 3-hydroxyisovaleryl-CoA in the intracellular. 3-Hydroxyisopentyl-CoA hydro-lyase (EC 4.2.1.17), encoded by APP7_0947.
- CoA + 2-methylacetoacetyl-CoA(4-) <-> acetyl-CoA(4-) + propionyl-CoA(4-) in the intracellular. acetyl-CoA:propanoyl-CoA 2-C-acetyltransferase (EC 2.3.1.16, 2.3.1.9), encoded by APP7_0946.
- H2O + 2-methylbut-2-enoyl-CoA <-> (2S,3S)-3-hydroxy-2-methylbutanoyl-CoA(4-) in the intracellular. (2S,3S)-3-Hydroxy-2-methylbutanoyl-CoA hydro-liase (EC 4.2.1.17), encoded by APP7_0947.
- H(+) + NADH(2-) + 2-methylacetoacetyl-CoA(4-) <-> (2S,3S)-3-hydroxy-2-methylbutanoyl-CoA(4-) + NAD(+) in the intracellular. (2S,3S)-3-hydroxy-2-methylbutanoyl-CoA:NAD+ oxidoreductase (EC 1.1.1.178, 1.1.1.35), encoded by APP7_0947.
- H(+) + NADH(2-) + Enzyme N6-(lipoyl)lysine <-> dihydrolipoylprotein + NAD(+) in the intracellular. enzyme N6-(dihydrolipoyl)lysine:NAD+ oxidoreductase (EC 1.8.1.4), encoded by APP7_0832 or APP7_0531 or APP7_0532 or APP7_0833 or APP7_0834.
- dihydrolipoylprotein + 2-methylbutanoyl-CoA <-> CoA + [Dihydrolipoyllysine-residue (2-methylpropanoyl)transferase] S-(2-methylbutanoyl)dihydrolipoyllysine in the intracellular. (S)-2-methylbutanoyl-CoA:enzyme N6-(dihydrolipoyl)lysine S-(2-methylbutanoyl)transferase (EC 2.3.1.168), encoded by APP7_0832.
- H(+) + [Dihydrolipoyllysine-residue (2-methylpropanoyl)transferase] S-(2-methylbutanoyl)dihydrolipoyllysine + Thiamine diphosphate <-> 2-Methyl-1-hydroxybutyl-TPP + Enzyme N6-(lipoyl)lysine in the intracellular. R07604 (EC 1.2.4.4), encoded by APP7_0832.
- 2 H(+) + (S)-3-methyl-2-oxovalerate + Thiamine diphosphate <-> CO(2) + 2-Methyl-1-hydroxybutyl-TPP in the intracellular. R07603 (EC 1.2.4.4), encoded by APP7_0832.
- 3-hydroxy-2-isobutyrate + NAD(+) <-> H(+) + NADH(2-) + (S)-methylmalonate semialdehyde in the intracellular. 3-Hydroxy-2-methylpropanoate:NAD+ oxidoreductase (EC 1.1.1.31, 1.1.1.35), encoded by APP7_0947 or APP7_1251 or MetaCyc_GJI0_1277_MONOMER.
- 2-oxoglutarate + (S)-3-aminoisobutyric acid zwitterion <-> L-glutamate + (S)-methylmalonate semialdehyde in the intracellular. L-3-amino-isobutanoate:2-oxoglutarate aminotransferase (EC 2.6.1.22), no gene assigned.
- 3-methyl-2-oxobutanoate + L-glutamate <-> L-valine zwitterion + 2-oxoglutarate in the intracellular. L-Valine:2-oxoglutarate aminotransferase (EC 2.6.1.42, 2.6.1.6), encoded by APP7_0072 or APP7_1099 or MetaCyc_GJI0_77_MONOMER.
- 2-oxoglutarate + L-isoleucine zwitterion <-> (S)-3-methyl-2-oxovalerate + L-glutamate in the intracellular. L-Isoleucine:2-oxoglutarate aminotransferase (EC 2.6.1.42, 2.6.1.67), encoded by APP7_0072 or MetaCyc_GJI0_77_MONOMER.
- H2O + L-isoleucine zwitterion + dioxygen <-> NH4(+) + hydrogen peroxide + (S)-3-methyl-2-oxovalerate in the intracellular. L-Isoleucine:oxygen oxidoreductase (deaminating) (EC 1.4.3.2), encoded by APP7_0072.
- H(+) + NADH(2-) + NH4(+) + 4-methyl-2-oxopentanoate <-> L-leucine zwitterion + H2O + NAD(+) in the intracellular. L-leucine:NAD+ oxidoreductase (deaminating) (EC 1.4.1.9), encoded by APP7_0072.
- 4-methyl-2-oxopentanoate + L-glutamate <-> L-leucine zwitterion + 2-oxoglutarate in the intracellular. L-Leucine:2-oxoglutarate aminotransferase (EC 2.6.1.42, 2.6.1.6, 2.6.1.67), encoded by APP7_0072 or MetaCyc_GJI0_77_MONOMER.
- H(+) + NADH(2-) + NH4(+) + 3-methyl-2-oxobutanoate <-> L-valine zwitterion + H2O + NAD(+) in the intracellular. L-Valine:NAD+ oxidoreductase(deaminating) (EC 1.4.1.23, 1.4.1.9), encoded by APP7_0072 or APP7_1099.
- H2O + methacrylyl-CoA <-> (S)-3-hydroxyisobutyryl-CoA in the intracellular. (S)-3-Hydroxyisobutyryl-CoA hydro-lyase (EC 4.2.1.17), encoded by APP7_0947.